A KEGG organism pathway
Organism: Bacillus sp. WR11 (Prokaryotes > Bacteria > Bacilli > Bacillus)
Genes are placed on KEGG's reference pathway by orthology. The organism may not use every step.
Only part of this genome's gene assignments is listed here.

Reactions
  Acetyl-CoA <=> Acetyl phosphate. Acetyl-CoA + Orthophosphate <=> CoA + Acetyl phosphate (R00230, EC 2.3.1.8). Catalysed by phosphate acetyltransferase: pta (D9C22_20235).
  Taurine => 5-L-Glutamyl-taurine. (5-L-Glutamyl)-peptide + Taurine <=> Peptide + 5-L-Glutamyl-taurine (R01687, EC 2.3.2.2). Catalysed by gamma-glutamyltranspeptidase / glutathione hydrolase: ggt (D9C22_09860), ggt (D9C22_19370).

Name of this pathway: Taurine and hypotaurine metabolism - Bacillus sp. WR11
KEGG pathway bawr00430
Class: Metabolism > Metabolism of other amino acids

Modules complete in this genome
  Phosphate acetyltransferase-acetate kinase pathway, acetyl-CoA => acetate (M00579)
